One subsystem of Bifidobacterium_SEED_model (itsamit/BovineGut), a genome-scale metabolic model of an organism or community that the file does not name: 12 reactions and 7 genes.
The model file names no subsystems; reactions are grouped by the subsystem or pathway that their identifiers have in BiGG, VMH, KEGG or MetaCyc, so a group may be only a fragment of its pathway.

reaction | equation | compartment | EC | gene rule | PMID
2 amino 4 hydroxy 6 D erythro 1 2 3 trihydroxypropyl 7 8 dihydropteridine glycolaldehyde lyase | Dihydroneopterin <=> Glycolaldehyde + 6-hydroxymethyl dihydropterin | cytosol_0 | 4.1.2.25 | fig|6666666.1104739.peg.863 | -
ATP 2 amino 4 hydroxy 6 hydroxymethyl 7 8 dihydropteridine 6 pyrophosphotransferase | ATP + 6-hydroxymethyl dihydropterin <=> AMP + H+ + 2-Amino-4-hydroxy-6-hydroxymethyl-7-8-dihydropteridinediphosphate | cytosol_0 | 2.7.6.3 | fig|6666666.1104739.peg.863 | -
2 amino 4 hydroxy 6 hydroxymethyl 7 8 dihydropteridine diphosphate 4 aminobenzoate 2 amino 4 hydroxydihydropteridine 6 methenyltransferase | ABEE + 2-Amino-4-hydroxy-6-hydroxymethyl-7-8-dihydropteridinediphosphate => PPi + H+ + Dihydropteroate | cytosol_0 | 2.5.1.15 | fig|6666666.1104739.peg.864 or fig|6666666.1104739.peg.154 | -
2 amino 4 hydroxy 6 hydroxymethyl 7 8 dihydropteridine 4 aminobenzoate 2 amino 4 hydroxydihydropteridine 6 methenyltransferase | ABEE + 6-hydroxymethyl dihydropterin <=> H2O + Dihydropteroate | cytosol_0 | 2.5.1.15 | fig|6666666.1104739.peg.864 or fig|6666666.1104739.peg.154 | -
7,8-dihydropteroate:L-glutamate ligase (ADP-forming) | ATP + L-Glutamate + Dihydropteroate => ADP + Phosphate + H+ + Dihydrofolate | cytosol_0 | 6.3.2.12, 6.3.2.17 | (fig|6666666.1104739.peg.562) and (fig|6666666.1104739.peg.562) | -
chorismate:L-glutamine aminotransferase | L-Glutamine + Chorismate <=> L-Glutamate + ADC | cytosol_0 | 2.6.1.85 | fig|6666666.1104739.peg.1165 | -
Tetrahydrofolate:L-glutamate gamma-ligase (ADP-forming) | ATP + L-Glutamate + Tetrahydrofolate => ADP + Phosphate + H+ + THF-L-glutamate | cytosol_0 | 6.3.2.17 | (fig|6666666.1104739.peg.562) and (fig|6666666.1104739.peg.562) | -
4-amino-4-deoxychorismate pyruvate-lyase | ADC => Pyruvate + H+ + ABEE | cytosol_0 | 4.1.3.38 | fig|6666666.1104739.peg.1855 | -
GTP 8 9 hydrolase | H2O + GTP => Formamidopyrimidine nucleoside triphosphate | cytosol_0 | 3.5.4.16 | fig|6666666.1104739.peg.865 | -
formamidopyrimidine nucleoside triphosphate amidohydrolase | H2O + Formamidopyrimidine nucleoside triphosphate <=> Formate + H+ + 2,5-Diaminopyrimidine nucleoside triphosphate | cytosol_0 | 3.5.4.16 | fig|6666666.1104739.peg.865 | -
2 5 Diaminopyrimidine nucleoside triphosphate mutase | 2,5-Diaminopyrimidine nucleoside triphosphate <=> 2,5-Diamino-6-(5'-triphosphoryl-3',4'-trihydroxy-2'-oxopentyl)- amino-4-oxopyrimidine | cytosol_0 | 3.5.4.16 | fig|6666666.1104739.peg.865 | -
2 Amino 4 hydroxy 6 erythro 1 2 3 trihydroxypropyl dihydropteridine triphosphate hydrolase | 2,5-Diamino-6-(5'-triphosphoryl-3',4'-trihydroxy-2'-oxopentyl)- amino-4-oxopyrimidine => H2O + 7,8-Dihydroneopterin 3'-triphosphate | cytosol_0 | 3.5.4.16 | fig|6666666.1104739.peg.865 | -

Genes: fig|6666666.1104739.peg.864, fig|6666666.1104739.peg.154, fig|6666666.1104739.peg.863, fig|6666666.1104739.peg.865, fig|6666666.1104739.peg.1855, fig|6666666.1104739.peg.1165, fig|6666666.1104739.peg.562

Subsystem: Folate biosynthesis